One subsystem of AGORA2 Salmonella enterica subsp enterica serovar Agona str 41 E 09, a genome-scale metabolic model of Salmonella enterica subsp enterica serovar Agona str 41 E 09, version 2.01: 10 reactions and 21 genes.

1. 2-dehydro-3-deoxy-6-phosphogalactonate aldolase, EC 4.1.2.21
   2-Dehydro-3-deoxy-D-galactonate 6-phosphate ⇌ Glyceraldehyde 3-phosphate + Pyruvate  (cytosol)
   Genes: SA41_RS21645

2. galactose-6-phosphate isomerase, EC 5.3.1.26
   6-Phospho-D-galactose ⇌ D-Tagatose 6-phosphate  (cytosol)
   Genes: SA41_RS17700 or WP_000151705.1

3. Galactitol-1-phosphate dehydrogenase, EC 1.1.1.251
   Galactitol 1-phosphate + NAD+ ⇌ H+ + NADH + D-Tagatose 6-phosphate  (cytosol)
   Genes: (SA41_RS12460 or SA41_RS20015 or SA41_RS12450 or WP_000844173.1 or WP_000869376.1 or WP_000866539.1) or (WP_000866539.1 or WP_000869376.1 or SA41_RS20015 or SA41_RS12450 or WP_000844173.1 or SA41_RS12460)

4. Galactokinase, EC 2.7.1.6
   ATP + D-Galactose → ADP + D-galactopyranose 1-phosphate + H+  (cytosol)
   Genes: WP_001049357.1 or SA41_RS25935

5. Galactose-1-Phosphate Uridylyltransferase, EC 2.7.7.10, 2.7.7.64
   D-galactopyranose 1-phosphate + H+ + UTP ⇌ Diphosphate + UDP-D-galactose(2-)  (cytosol)
   Genes: WP_000187473.1 or SA41_RS25930

6. UDPglucose 4-Epimerase, EC 5.1.3.2
   UDPglucose ⇌ UDP-D-galactose(2-)  (cytosol)
   Genes: SA41_RS25925 or SA41_RS22440 or WP_001265467.1

7. UDPglucose-Hexose-1-Phosphate Uridylyltransferase, EC 2.7.7.12
   D-galactopyranose 1-phosphate + UDPglucose ⇌ D-Glucose 1-phosphate + UDP-D-galactose(2-)  (cytosol)

8. UTP-Glucose-1-Phosphate Uridylyltransferase, EC 2.7.7.9
   D-Glucose 1-phosphate + H+ + UTP ⇌ Diphosphate + UDPglucose  (cytosol)
   Genes: SA41_RS22485 or WP_000981469.1 or WP_000729450.1 or SA41_RS12345

9. galactitol-1-phosphate:NAD+ oxidoreductase
   Galactitol 1-phosphate + NAD+ ⇌ L-Tagatose 6-phosphate + NADH  (cytosol)
   Genes: WP_000866539.1 or WP_000869376.1 or SA41_RS20015 or SA41_RS12450 or WP_000844173.1 or SA41_RS12460

10. 1,4-Lactone hydroxyacylhydrolase
   1,4-Lactone + H2O ⇌ 4-Hydroxyacid + H+  (cytosol)
   Genes: WP_000560527.1

Genes: SA41_RS21645, SA41_RS17700, WP_000151705.1, WP_001049357.1, SA41_RS25935, WP_000187473.1, SA41_RS25930, SA41_RS22485, WP_000981469.1, WP_000729450.1, SA41_RS12345, SA41_RS12460, SA41_RS20015, SA41_RS12450, WP_000844173.1, WP_000869376.1, WP_000866539.1, WP_000560527.1, SA41_RS25925, SA41_RS22440, WP_001265467.1

Subsystem: Galactose metabolism